One subsystem of GCA_900475675.1 (dienerlab/2026_strain_course), a genome-scale metabolic model of an organism or community that the file does not name: 5 reactions and 3 genes.

1. Formate:tetrahydrofolate ligase (ADP-forming), EC 6.3.4.3
   ATP + Formate + Tetrahydrofolate => Phosphate + ADP + 10-Formyltetrahydrofolate  (cytosol)
   Genes: LS483403_1_830

2. 5,10-Methenyltetrahydrofolate 5-hydrolase(decyclizing), EC 3.5.4.9
   H2O + 5-10-Methenyltetrahydrofolate <=> H+ + 10-Formyltetrahydrofolate  (cytosol)
   Genes: LS483403_1_467

3. 5,10-methylenetetrahydrofolate:NADP+ oxidoreductase, EC 1.5.1.5
   NADP + 5-10-Methylenetetrahydrofolate <=> NADPH + 5-10-Methenyltetrahydrofolate  (cytosol)
   Genes: LS483403_1_467

4. 5-methyltetrahydrofolate:NADP+ oxidoreductase, EC 1.5.1.20
   H+ + NADPH + 5-10-Methylenetetrahydrofolate => NADP + 5-Methyltetrahydrofolate  (cytosol)
   Genes: LS483403_1_1003

5. 5-methyltetrahydrofolate:NAD+ oxidoreductase, EC 1.5.1.20
   H+ + NADH + 5-10-Methylenetetrahydrofolate => NAD + 5-Methyltetrahydrofolate  (cytosol)
   Genes: LS483403_1_1003

Genes: LS483403_1_830, LS483403_1_467, LS483403_1_1003

Subsystem: LWP-GS